Inorganic Ion Transport and Metabolism in Arsenophonus endosymbiont str Hangzhou of Nilaparvata lugens
Subsystem of EMBL GEMs Arsenophonus endosymbiont str Hangzhou of Nilaparvata lugens, a genome-scale metabolic model of Arsenophonus endosymbiont str Hangzhou of Nilaparvata lugens. It holds 48 reactions and 36 genes.
The model file names no subsystems; reactions are grouped by the subsystem or pathway that their identifiers have in BiGG, VMH, KEGG or MetaCyc, so a group may be only a fragment of its pathway.

1. Arsenate reductase, EC 1.20.4.1
   Arsenate + 2 Reduced glutathione => Arsenite + Oxidized glutathione + H2O  (cytosol)
   Genes: WP_032114895.1

2. Calcium / sodium antiporter (1:1)
   Calcium [cytosol] + Sodium [periplasm] <=> Sodium [cytosol] + Calcium [periplasm]

3. Chloride transport out via proton antiport (2:1) (periplasm)
   H+ [cytosol] + 2 Chloride [periplasm] => 2 Chloride [cytosol] + H+ [periplasm]

4. Cuprous Oxidase (Cu+1), EC 1.16.3
   4 Cu+ + 4 H+ + O2 => 4 Cu2+ + 2 H2O  (periplasm)
   Genes: WP_032116620.1

5. Copper transport in via permease (no H+)
   Cu2+ [periplasm] => Cu2+ [cytosol]

6. Copper (Cu+2) ABC transporter (periplasm), EC 3.6.3.4
   ATP [cytosol] + Cu2+ [cytosol] + H2O [cytosol] => ADP [cytosol] + H+ [cytosol] + Phosphate [cytosol] + Cu2+ [periplasm]
   Genes: WP_032115632.1

7. Cyanide sulfurtransferase (periplasmic), EC 2.8.1.1
   Hydrogen cyanide + Thiosulfate => H+ + Sulfite + Thiocyanate  (periplasm)

8. FMNH2-dependent monooxygenase, EC 1.14.14.5
   Reduced FMN + Isethionic acid + O2 => FMN + Glycolaldehyde + H+ + H2O + Sulfite  (cytosol)
   Genes: WP_032116648.1

9. FMNH2-dependent monooxygenase (methanesulfonate), EC 1.14.14.5
   Reduced FMN + Methanesulfonate + O2 => Formaldehyde + FMN + H+ + H2O + Sulfite  (cytosol)
   Genes: WP_032116648.1

10. FMNH2-dependent monooxygenase (ethanesulfonate)
   Ethanesulfonate + Reduced FMN + O2 => Acetaldehyde + FMN + H+ + H2O + Sulfite  (cytosol)
   Genes: WP_032116648.1

11. FMNH2-dependent monooxygenase (butanesulfonate), EC 1.14.14.5
   Butanesulfonate + Reduced FMN + O2 => Butanal + FMN + H+ + H2O + Sulfite  (cytosol)
   Genes: WP_032116648.1

12. FMNH2-dependent monooxygenase (sulfoacetate)
   Reduced FMN + O2 + Sulfoacetate => FMN + Glyoxylate + H+ + H2O + Sulfite  (cytosol)
   Genes: WP_032116648.1

13. Iron (II) transport via ABC system (periplasm)
   ATP [cytosol] + H2O [cytosol] + Fe2+ [periplasm] => ADP [cytosol] + Fe2+ [cytosol] + H+ [cytosol] + Phosphate [cytosol]
   Genes: WP_032115821.1

14. Fe-enterobactin transport via ABC system (periplasm), EC 3.6.3.34
   ATP [cytosol] + H2O [cytosol] + Fe-enterobactin [periplasm] => ADP [cytosol] + Fe-enterobactin [cytosol] + H+ [cytosol] + Phosphate [cytosol]

15. Fe-enterobactin reduction (Fe(III)-unloading)
   2 Fe-enterobactin + Reduced riboflavin => 2 Enterochelin + 2 Fe2+ + 2 H+ + Riboflavin  (cytosol)

16. Enterochelin Esterase, EC 3.1.1
   Enterochelin + 3 H2O => 3 2,3-dihydroxybenzoylserine + 3 H+  (cytosol)

17. Enterochelin transport (secretion periplasm)
   Enterochelin [periplasm] + H+ [periplasm] => H+ [cytosol] + Enterochelin [extracellular space]
   Genes: WP_032114525.1 or WP_032115825.1

18. Ferroxidase, EC 1.16.3.1
   4 Fe2+ + 4 H+ + O2 => 4 Fe3+ + 2 H2O  (periplasm)
   Genes: WP_032116620.1

19. Ferrioxamine Fe III reduction and offloading
   Reduced riboflavin + 2 Ferrioxamine-E-fe => 2 Fe2+ + 2 H+ + Riboflavin + 2 Ferrioxamine-E  (cytosol)

20. Mercury (Hg+2) ABC transporter (periplasm)
   ATP [cytosol] + H2O [cytosol] + Hg2+ [cytosol] => ADP [cytosol] + H+ [cytosol] + Phosphate [cytosol] + Hg2+ [periplasm]
   Genes: WP_032115632.1

21. Magnesium (+2) transport in via diffusion
   Magnesium [periplasm] => Magnesium [cytosol]
   Genes: WP_032114346.1

22. Magnesium (Mg+2) ABC transporter (ubtake, periplasm), EC 3.6.3.2
   ATP [cytosol] + H2O [cytosol] + Magnesium [periplasm] => ADP [cytosol] + H+ [cytosol] + Magnesium [cytosol] + Phosphate [cytosol]
   Genes: WP_032116517.1

23. Manganese transport in via permease (no H+)
   Mn2+ [periplasm] => Mn2+ [cytosol]

24. Molybdate transport via ABC system (periplasm), EC 3.6.3.29
   ATP [cytosol] + H2O [cytosol] + Molybdate [periplasm] => ADP [cytosol] + H+ [cytosol] + Molybdate [cytosol] + Phosphate [cytosol]
   Genes: WP_032115334.1 and WP_032115335.1 and WP_032115401.1

25. Nitrious oxide transport (diffusion)
   Nitrous oxide [periplasm] <=> Nitrous oxide [cytosol]
   Genes: none (spontaneous)

26. Sodium proton antiporter (H:NA is 1.5) (periplasm)
   2 Sodium [cytosol] + 3 H+ [periplasm] => 3 H+ [cytosol] + 2 Sodium [periplasm]
   Genes: WP_032114964.1

27. Sodium proton antiporter (H:NA is 2) (periplasm)
   Sodium [cytosol] + 2 H+ [periplasm] => 2 H+ [cytosol] + Sodium [periplasm]
   Genes: WP_052044840.1

28. Sodium transport out via proton antiport (cytoplasm to periplasm)
   Sodium [cytosol] + H+ [periplasm] => H+ [cytosol] + Sodium [periplasm]
   Genes: WP_032114643.1 or WP_032115169.1

29. Ammonia reversible transport (periplasm)
   Ammonium [periplasm] <=> Ammonium [cytosol]
   Genes: none (spontaneous)

30. O2 transport via diffusion (periplasm)
   O2 [periplasm] <=> O2 [cytosol]
   Genes: none (spontaneous)

31. Phosphate reversible transport via symport (periplasm)
   H+ [periplasm] + Phosphate [periplasm] <=> H+ [cytosol] + Phosphate [cytosol]
   Genes: WP_032115765.1

32. Phosphate transport via ABC system (uptake, periplasm), EC 3.6.3.27
   ATP [cytosol] + H2O [cytosol] + Phosphate [periplasm] => ADP [cytosol] + H+ [cytosol] + 2 Phosphate [cytosol]
   Genes: WP_032115825.1 and WP_032115826.1 and WP_032115827.1 and WP_032115828.1

33. Salmochelin S4 Fe III transport via ABC system periplasm
   ATP [cytosol] + H2O [cytosol] + Salmochelin-S4-Fe-III [periplasm] => ADP [cytosol] + H+ [cytosol] + Phosphate [cytosol] + Salmochelin-S4-Fe-III [cytosol]

34. Salmochelin S4 Fe III reduction Fe III unloading
   Reduced riboflavin + 2 Salmochelin-S4-Fe-III => 2 Fe2+ + 2 H+ + Riboflavin + 2 Salmochelin-S4  (cytosol)

35. Salmochelin S4 transport secretion periplasm
   H+ [periplasm] + Salmochelin-S4 [periplasm] => H+ [cytosol] + Salmochelin-S4 [extracellular space]

36. Sulfate transport via ABC system (periplasm), EC 3.6.3.25
   ATP [cytosol] + H2O [cytosol] + Sulfate [periplasm] => ADP [cytosol] + H+ [cytosol] + Phosphate [cytosol] + Sulfate [cytosol]
   Genes: WP_032115334.1 and WP_032115335.1 and WP_032115401.1

37. Cadmium (Cd+2) ABC transporter (periplasm), EC 3.6.3.46
   ATP [cytosol] + Cadmium [cytosol] + H2O [cytosol] => ADP [cytosol] + H+ [cytosol] + Phosphate [cytosol] + Cadmium [periplasm]
   Genes: WP_032115632.1

38. Cadmium (+2) transport in via permease (no H+)
   Cadmium [periplasm] => Cadmium [cytosol]

39. Cobalt (Co+2) ABC transporter (periplasm)
   ATP [cytosol] + Co2+ [cytosol] + H2O [cytosol] => ADP [cytosol] + H+ [cytosol] + Phosphate [cytosol] + Co2+ [periplasm]
   Genes: WP_032115632.1

40. Cobalt transport in via permease (no H+)
   Co2+ [periplasm] => Co2+ [cytosol]
   Genes: WP_032114346.1

41. Potassium ABC transporter (periplasm), EC 3.6.3.12
   ATP [cytosol] + H2O [cytosol] + Potassium [periplasm] => ADP [cytosol] + H+ [cytosol] + Potassium [cytosol] + Phosphate [cytosol]
   Genes: WP_032116256.1 and WP_032116257.1 and WP_032116258.1

42. Potassium transport out via proton antiport (periplasm)
   Potassium [cytosol] + H+ [periplasm] => H+ [cytosol] + Potassium [periplasm]
   Genes: WP_032114643.1 or WP_032115150.1 or WP_032115169.1 or WP_032116373.1

43. Potassium transport in via proton symport (periplasm)
   H+ [periplasm] + Potassium [periplasm] => H+ [cytosol] + Potassium [cytosol]
   Genes: WP_032116404.1 or (WP_032114947.1 and WP_032116404.1) or (WP_032116190.1 and WP_032116404.1) or (WP_032114947.1 and WP_032116190.1 and WP_032116404.1)

44. Nickle (Ni+2) ABC transporter (periplasm), EC 3.6.3.24
   ATP [cytosol] + H2O [cytosol] + Nickel [cytosol] => ADP [cytosol] + H+ [cytosol] + Phosphate [cytosol] + Nickel [periplasm]
   Genes: WP_032115632.1

45. Nickel (+2) transport in via permease (no H+)
   Nickel [periplasm] => Nickel [cytosol]
   Genes: WP_032114346.1

46. Nickel transport via ABC system (uptake, periplasm), EC 3.6.3.24
   ATP [cytosol] + H2O [cytosol] + Nickel [periplasm] => ADP [cytosol] + H+ [cytosol] + Nickel [cytosol] + Phosphate [cytosol]
   Genes: WP_032116502.1 and WP_032116503.1 and WP_032116504.1 and WP_032116505.1 and WP_032116506.1

47. Zinc (Zn+2) ABC transporter, efflux (periplasm), EC 3.6.3.5
   ATP [cytosol] + H2O [cytosol] + Zinc [cytosol] => ADP [cytosol] + H+ [cytosol] + Phosphate [cytosol] + Zinc [periplasm]
   Genes: WP_032115632.1

48. Zinc (Zn+2) transport via ABC system (periplasm), EC 3.6.3.5
   ATP [cytosol] + H2O [cytosol] + Zinc [periplasm] => ADP [cytosol] + H+ [cytosol] + Phosphate [cytosol] + Zinc [cytosol]
   Genes: WP_032115898.1 and WP_032115899.1 and WP_032115998.1